erythritol biosynthesis I in an organism or community that the file does not name
Subsystem of filtered-Reactions.tbl (DriesClose/Validation-PaRMMoSaHN), a genome-scale metabolic model of an organism or community that the file does not name. It holds 4 reactions and 5 genes.

- NADP + Ethanol <=> H+ + NADPH + Acetaldehyde in the cytosol. Ethanol:NADP+ oxidoreductase (EC 1.1.1.2), encoded by EABAIN_11850.
- NADP + Glycerol <=> H+ + NADPH + D-Glyceraldehyde in the cytosol. Glycerol:NADP+ oxidoreductase (EC 1.1.1.21, 1.1.1.139), encoded by EABAIN_01540 or EABAIN_01890 or EABAIN_06590 or EABAIN_10490 or EABAIN_11850.
- NADP + Tryptophol <=> H+ + NADPH + Indoleacetaldehyde in the cytosol. indole-3-ethanol:NADP+ oxidoreductase (EC 1.1.1.2), encoded by EABAIN_11850.
- NADP + 6-Hydroxyhexanoate <=> H+ + NADPH + 6-Oxohexanoate in the cytosol. 6-Hydroxyhexanoate:NADP+ oxidoreductase (EC 1.1.1.2), encoded by EABAIN_11850.